One subsystem of 861.4 (emmamglass/ProbioticsAndWomensHealth), a genome-scale metabolic model of Fusobacterium ulcerans: 14 reactions and 20 genes.
The model file names no subsystems; reactions are grouped by the subsystem or pathway that their identifiers have in BiGG, VMH, KEGG or MetaCyc, so a group may be only a fragment of its pathway.
The model names genes by KEGG entries, such as ful:C4N20_01565. These are probably homologs, not this organism's own genes.

1. 4-epimerase, EC 5.1.3.2
   UDP-glucose <-> UDP-galactose  (cytosol)
   Genes: ful:C4N20_01565 or ful:C4N20_09360

2. UDPglucose:alpha-D-galactose-1-phosphate uridylyltransferase, EC 2.7.7.12
   D-Galactose 1-phosphate + UDP-glucose <-> UDP-galactose + Glucose-1-phosphate  (cytosol)
   Genes: ful:C4N20_09365

3. D-Galactonate hydro-lyase, EC 4.2.1.6
   D-Galactonate -> 2-Dehydro-3-deoxy-D-galactonate + H2O  (cytosol)
   Genes: ful:C4N20_08850

4. ATP:2-dehydro-3-deoxy-galactonokinase, EC 2.7.1.178, 2.7.1.58
   2-Dehydro-3-deoxy-D-galactonate + ATP <-> 2-Dehydro-3-deoxy-D-galactonate 6-phosphate + ADP + H+  (cytosol)
   Genes: ful:C4N20_08825

5. Protein-N(pai)-phosphohistidine:sugar N(pai)-phosphotransferase, EC 2.7.1.69
   Dulcose + Protein N-pros-phosphohistidine <-> Galactitol 1-phosphate + Protein histidine  (cytosol)
   Genes: ful:C4N20_03395 or ful:C4N20_03390 or ful:C4N20_03400

6. Galactitol-1-phosphate:NAD oxidoreductase, EC 1.1.1.-, 1.1.1.251
   NAD + Galactitol 1-phosphate <-> D-Tagatose 6-phosphate + NADH + H+  (cytosol)
   Genes: ful:C4N20_03410

7. ATP:D-tagatose-6-phosphate 1-phosphotransferase, EC 2.7.1.11, 2.7.1.144, 2.7.1.56
   ATP + D-Tagatose 6-phosphate <-> ADP + H+ + D-Tagatose 1,6-biphosphate  (cytosol)
   Genes: ful:C4N20_07350 or ful:C4N20_03420 or ful:C4N20_02745

8. D-Tagatose 1,6-Bisphosphate D-Glyceraldehyde-3-Phosphate-Lyase (Glycerone-Phosphate-Forming), EC 4.1.2.40
   D-Tagatose 1,6-biphosphate <-> Glycerone-phosphate + Glyceraldehyde3-phosphate  (cytosol)
   Genes: ful:C4N20_03425 or sus:Acid_1436 or ful:C4N20_07345

9. CTP:D-Tagatose 6-phosphate 1-phosphotransferase, EC 2.7.1.11
   CTP + D-Tagatose 6-phosphate <-> H+ + CDP + D-Tagatose 1,6-biphosphate  (cytosol)
   Genes: ful:C4N20_02745

10. ITP:D-Tagatose 6-phosphate 1-phosphotransferase, EC 2.7.1.11
   ITP + D-Tagatose 6-phosphate <-> H+ + IDP + D-Tagatose 1,6-biphosphate  (cytosol)
   Genes: ful:C4N20_02745

11. UTP:D-Tagatose 6-phosphate 1-phosphotransferase, EC 2.7.1.11
   UTP + D-Tagatose 6-phosphate <-> UDP + H+ + D-Tagatose 1,6-biphosphate  (cytosol)
   Genes: ful:C4N20_02745

12. Protein-N(pai)-phosphohistidine:sugar N(pai)-phosphotransferase, EC 2.7.1.69
   beta-Lactose + Protein N-pros-phosphohistidine <-> Lactose-6-phosphate + Protein histidine  (cytosol)
   Genes: sri:SELR_04240 or avs:AWM76_08810 or lra:LRHK_640

13. Protein-N(Pai)-Phosphohistidine:D-Galactosamine N(Pai)-Phosphotransferase, EC 2.7.1.69
   D-Chondrosamine + Protein N-pros-phosphohistidine <-> D-Galactosamine 6-phosphate + Protein histidine  (cytosol)
   Genes: ppe:PEPE_0171

14. ATP:D-galactose 1-phosphotransferase, EC 2.7.1.6
   Galactose + ATP <-> ADP + H+ + D-Galactose 1-phosphate  (cytosol)
   Genes: ful:C4N20_09370

Genes: ful:C4N20_03425, sus:Acid_1436, ful:C4N20_07345, ful:C4N20_08825, ful:C4N20_01565, ful:C4N20_09360, ful:C4N20_08850, ful:C4N20_03395, ful:C4N20_03390, ful:C4N20_03400, ful:C4N20_03410, ful:C4N20_07350, ful:C4N20_03420, ful:C4N20_02745, sri:SELR_04240, avs:AWM76_08810, lra:LRHK_640, ful:C4N20_09365, ful:C4N20_09370, ppe:PEPE_0171

Subsystem: Galactose metabolism